guanosine nucleotides degradation II in an organism or community that the file does not name
Subsystem of Mergem of  translated to metanetx (mergem v1.1.0) (natJimenez/eukaryo_methods), a genome-scale metabolic model of an organism or community that the file does not name. It holds 3 reactions and 23 genes.

1. guanine deaminase (MNXR100464)
   H+ + H2O + guanine => ammonium + xanthine  (cytosol)
   Genes: gp_EGW__ONE____ZERO____ONE____EIGHT____ZERO______FOUR____SIX______ONE__ or gp_EGW__ONE____TWO____SIX____THREE____EIGHT______FOUR____SIX______ONE__

2. xanthine:NAD+ oxidoreductase (MNXR105225)
   xanthine + NAD+ + H2O <=> urate + NADH + H+  (cytosol)
   Genes: gp_EGW__ZERO____NINE____TWO____NINE____THREE______FOUR____SIX______ONE__ or gp_EGW__ONE____ONE____NINE____SEVEN____SEVEN______FOUR____SIX______ONE__ or gp_EGV__NINE____NINE____FOUR____FIVE____ZERO______FOUR____SIX______ONE__ or gp_EGW__ONE____ONE____NINE____SEVEN____EIGHT______FOUR____SIX______ONE__ or gp_EGV__NINE____TWO____ONE____SEVEN____SIX______FOUR____SIX______ONE__ or gp_EGV__NINE____NINE____FOUR____FIVE____ONE______FOUR____SIX______ONE__

3. guanosine-5'-phosphate phosphohydrolase (MNXR188143)
   GMP + H2O => guanosine + phosphate  (cytosol)
   Genes: gp_EGV__NINE____NINE____SEVEN____EIGHT____NINE______FOUR____SIX______ONE__ or gp_EGV__NINE____TWO____THREE____FIVE____NINE______FOUR____SIX______ONE__ or gp_EGW__ZERO____ZERO____ONE____TWO____THREE______FOUR____SIX______ONE__ or gp_EGW__ZERO____NINE____SEVEN____ZERO____FOUR______FOUR____SIX______ONE__ or gp_EGV__NINE____FOUR____FIVE____ZERO____SEVEN______FOUR____SIX______ONE__ or gp_EGV__NINE____EIGHT____NINE____FIVE____ZERO______FOUR____SIX______ONE__ or gp_EGV__NINE____TWO____FIVE____SEVEN____NINE______FOUR____SIX______ONE__ or gp_EGW__ZERO____SEVEN____THREE____TWO____SIX______FOUR____SIX______ONE__ or gp_EGW__ZERO____TWO____SEVEN____THREE____SEVEN______FOUR____SIX______ONE__ or gp_EGW__ZERO____TWO____SEVEN____THREE____SIX______FOUR____SIX______ONE__ or gp_EGW__ZERO____THREE____NINE____FOUR____TWO______FOUR____SIX______ONE__ or gp_EGW__ONE____ZERO____NINE____FIVE____SIX______FOUR____SIX______ONE__ or gp_EGV__NINE____ONE____SIX____THREE____NINE______FOUR____SIX______ONE__ or gp_EGW__ZERO____FIVE____SIX____FIVE____TWO______FOUR____SIX______ONE__ or gp_EGW__ZERO____EIGHT____ZERO____TWO____FOUR______FOUR____SIX______ONE__